One subsystem of model_modified (SysBioChalmers/EnzymeConstrained_humanModels), a genome-scale metabolic model of Homo sapiens: 6 reactions and 1 gene.

- 261 ATP + 3 glycyl-tRNA(gly) + 348 H2O + 3 L-alanyl-tRNA(ala) + L-arginyl-tRNA(arg) + L-asparaginyl-tRNA(asn) + 13 L-aspartyl-tRNA(asp) + L-cysteinyl-tRNA(cys) + 3 L-glutaminyl-tRNA(gln) + 9 L-glutamyl-tRNA(glu) + L-histidyl-tRNA(his) + 8 L-isoleucyl-tRNA(ile) + 10 L-leucyl-tRNA(leu) + 7 L-lysyl-tRNA(lys) + 5 L-methionyl-tRNA(met) + 3 L-phenylalanyl-tRNA(phe) + 5 L-prolyl-tRNA(pro) + 3 L-seryl-tRNA(ser) + L-threonyl-tRNA(thr) + 4 L-tyrosyl-tRNA(tyr) + 6 L-valyl-tRNA(val) => 261 ADP + mitoApo-[ACP] + 261 Pi + 3 tRNA(ala) + tRNA(arg) + tRNA(asn) + 13 tRNA(asp) + tRNA(cys) + 3 tRNA(gln) + 9 tRNA(glu) + 3 tRNA(gly) + tRNA(his) + 8 tRNA(ile) + 10 tRNA(leu) + 7 tRNA(lys) + 5 tRNA(met) + 3 tRNA(phe) + 5 tRNA(pro) + 3 tRNA(ser) + tRNA(thr) + 4 tRNA(tyr) + 6 tRNA(val) in the cytosol. HMR_5156, no gene assigned.
- 801 ATP + 11 glycyl-tRNA(gly) + 1068 H2O + 23 L-alanyl-tRNA(ala) + 17 L-arginyl-tRNA(arg) + 5 L-asparaginyl-tRNA(asn) + 16 L-aspartyl-tRNA(asp) + 19 L-glutaminyl-tRNA(gln) + 30 L-glutamyl-tRNA(glu) + 6 L-histidyl-tRNA(his) + 41 L-leucyl-tRNA(leu) + 22 L-lysyl-tRNA(lys) + 4 L-methionyl-tRNA(met) + 8 L-phenylalanyl-tRNA(phe) + 10 L-prolyl-tRNA(pro) + 16 L-seryl-tRNA(ser) + 12 L-threonyl-tRNA(thr) + 5 L-tryptophanyl-tRNA(trp) + 7 L-tyrosyl-tRNA(tyr) + 15 L-valyl-tRNA(val) => 801 ADP + apoA1 + 801 Pi + 23 tRNA(ala) + 17 tRNA(arg) + 5 tRNA(asn) + 16 tRNA(asp) + 19 tRNA(gln) + 30 tRNA(glu) + 11 tRNA(gly) + 6 tRNA(his) + 41 tRNA(leu) + 22 tRNA(lys) + 4 tRNA(met) + 8 tRNA(phe) + 10 tRNA(pro) + 16 tRNA(ser) + 12 tRNA(thr) + 5 tRNA(trp) + 7 tRNA(tyr) + 15 tRNA(val) in the cytosol. HMR_5166 (EC 3.4.24.19), encoded by BMP1.
- 855 ATP + 21 glycyl-tRNA(gly) + 1140 H2O + 21 L-alanyl-tRNA(ala) + 20 L-arginyl-tRNA(arg) + 11 L-asparaginyl-tRNA(asn) + 10 L-aspartyl-tRNA(asp) + 5 L-cysteinyl-tRNA(cys) + 17 L-glutaminyl-tRNA(gln) + 22 L-glutamyl-tRNA(glu) + 6 L-histidyl-tRNA(his) + 10 L-isoleucyl-tRNA(ile) + 31 L-leucyl-tRNA(leu) + 19 L-lysyl-tRNA(lys) + 12 L-methionyl-tRNA(met) + 6 L-phenylalanyl-tRNA(phe) + 12 L-prolyl-tRNA(pro) + 20 L-seryl-tRNA(ser) + 12 L-threonyl-tRNA(thr) + 5 L-tryptophanyl-tRNA(trp) + 4 L-tyrosyl-tRNA(tyr) + 21 L-valyl-tRNA(val) => 855 ADP + 855 Pi + STAR + 21 tRNA(ala) + 20 tRNA(arg) + 11 tRNA(asn) + 10 tRNA(asp) + 5 tRNA(cys) + 17 tRNA(gln) + 22 tRNA(glu) + 21 tRNA(gly) + 6 tRNA(his) + 10 tRNA(ile) + 31 tRNA(leu) + 19 tRNA(lys) + 12 tRNA(met) + 6 tRNA(phe) + 12 tRNA(pro) + 20 tRNA(ser) + 12 tRNA(thr) + 5 tRNA(trp) + 4 tRNA(tyr) + 21 tRNA(val) in the cytosol. HMR_5169, no gene assigned.
- 579 ATP + 13 glycyl-tRNA(gly) + 772 H2O + 10 L-alanyl-tRNA(ala) + 4 L-arginyl-tRNA(arg) + 3 L-asparaginyl-tRNA(asn) + 9 L-aspartyl-tRNA(asp) + 8 L-cysteinyl-tRNA(cys) + 4 L-glutaminyl-tRNA(gln) + 11 L-glutamyl-tRNA(glu) + 3 L-histidyl-tRNA(his) + 12 L-isoleucyl-tRNA(ile) + 28 L-leucyl-tRNA(leu) + 11 L-lysyl-tRNA(lys) + 4 L-methionyl-tRNA(met) + 5 L-phenylalanyl-tRNA(phe) + 19 L-prolyl-tRNA(pro) + 20 L-seryl-tRNA(ser) + 10 L-threonyl-tRNA(thr) + 3 L-tryptophanyl-tRNA(trp) + 4 L-tyrosyl-tRNA(tyr) + 12 L-valyl-tRNA(val) => 579 ADP + GM2A + 579 Pi + 10 tRNA(ala) + 4 tRNA(arg) + 3 tRNA(asn) + 9 tRNA(asp) + 8 tRNA(cys) + 4 tRNA(gln) + 11 tRNA(glu) + 13 tRNA(gly) + 3 tRNA(his) + 12 tRNA(ile) + 28 tRNA(leu) + 11 tRNA(lys) + 4 tRNA(met) + 5 tRNA(phe) + 19 tRNA(pro) + 20 tRNA(ser) + 10 tRNA(thr) + 3 tRNA(trp) + 4 tRNA(tyr) + 12 tRNA(val) in the cytosol. HMR_5170, no gene assigned.
- 975 ATP + 28 glycyl-tRNA(gly) + 1300 H2O + 38 L-alanyl-tRNA(ala) + 23 L-arginyl-tRNA(arg) + 5 L-asparaginyl-tRNA(asn) + 14 L-aspartyl-tRNA(asp) + 6 L-cysteinyl-tRNA(cys) + 7 L-glutaminyl-tRNA(gln) + 15 L-glutamyl-tRNA(glu) + 10 L-histidyl-tRNA(his) + 6 L-isoleucyl-tRNA(ile) + 37 L-leucyl-tRNA(leu) + 14 L-lysyl-tRNA(lys) + 14 L-methionyl-tRNA(met) + 10 L-phenylalanyl-tRNA(phe) + 26 L-prolyl-tRNA(pro) + 25 L-seryl-tRNA(ser) + 10 L-threonyl-tRNA(thr) + 3 L-tryptophanyl-tRNA(trp) + 14 L-tyrosyl-tRNA(tyr) + 20 L-valyl-tRNA(val) => 975 ADP + apocytochrome-C + 975 Pi + 38 tRNA(ala) + 23 tRNA(arg) + 5 tRNA(asn) + 14 tRNA(asp) + 6 tRNA(cys) + 7 tRNA(gln) + 15 tRNA(glu) + 28 tRNA(gly) + 10 tRNA(his) + 6 tRNA(ile) + 37 tRNA(leu) + 14 tRNA(lys) + 14 tRNA(met) + 10 tRNA(phe) + 26 tRNA(pro) + 25 tRNA(ser) + 10 tRNA(thr) + 3 tRNA(trp) + 14 tRNA(tyr) + 20 tRNA(val) in the cytosol. HMR_5171, no gene assigned.
Boundary reactions, cytosol, closed by default: [protein].

Subsystem: Protein assembly